Core39765.1 SEED model (ModelSEED/ProjectNotebooks): Lysine Biosynthesis DAP Pathway
Organism: Hydrogenovibrio crunogenus
6 reactions and 7 genes.

1. N-Succinyl-LL-2,6-diaminoheptanedioate amidohydrolase (rxn01973), EC 3.5.1.18
   H2O + N-Succinyl-L-2,6-diaminopimelate ⇌ Succinate + LL-2,6-Diaminopimelate  (cytosol)
   Genes: peg.849

2. LL-2,6-Diaminoheptanedioate 2-epimerase (rxn01974), EC 5.1.1.7
   LL-2,6-Diaminopimelate ⇌ meso-2,6-Diaminopimelate  (cytosol)
   Genes: (peg.72) or (peg.73)

3. Succinyl-CoA:2,3,4,5-tetrahydropyridine-2,6-dicarboxylate (rxn03031), EC 2.3.1.117
   H2O + Succinyl-CoA + tetrahydrodipicolinate ⇌ CoA + N-Succinyl-L-2-amino-6-oxopimelate  (cytosol)
   Genes: peg.847

4. N-Succinyl-L-2,6-diaminoheptanedioate:2-ocoglytarate (rxn03087), EC 2.6.1.17
   2-Oxoglutarate + N-Succinyl-L-2,6-diaminopimelate ⇌ L-Glutamate + N-Succinyl-L-2-amino-6-oxopimelate  (cytosol)
   Genes: peg.970

5. 2,3,4,5-Tetrahydrodipicolinate:NADP+ oxidoreductase (rxn02929), EC 1.3.1.26
   NADP + tetrahydrodipicolinate ⇌ NADPH + H+ + Dihydrodipicolinate  (cytosol)
   Genes: peg.1703

6. L-Aspartate-4-semialdehyde hydro-lyase (adding pyruvate and (rxn01644), EC 4.2.1.52
   Pyruvate + L-Aspartate4-semialdehyde → 2 H2O + H+ + Dihydrodipicolinate  (cytosol)
   Genes: peg.498